AGORA2 Streptococcus pneumoniae BS458: Tryptophan metabolism
Organism: Streptococcus pneumoniae BS458
8 reactions and 11 genes.

1. anthranilate synthase, EC 4.1.3.27
   chorismate + L-glutamine -> anthranilate + L-glutamate + H+ + Pyruvate  (cytosol)
   Genes: 512769.4.869_2.peg or 512769.4.870_1.peg

2. anthranilate phosphoribosyltransferase, EC 2.4.2.18
   anthranilate + 5-Phospho-alpha-D-ribose 1-diphosphate -> Diphosphate + N-(5-Phospho-D-ribosyl)anthranilate  (cytosol)
   Genes: 512769.4.868_5.peg

3. phosphoribosylanthranilate isomerase, EC 5.3.1.24
   N-(5-Phospho-D-ribosyl)anthranilate <-> 1-(2-Carboxyphenylamino)-1-deoxy-D-ribulose 5-phosphate  (cytosol)
   Genes: 512769.4.866_6.peg

4. indole-3-glycerol-phosphate synthase, EC 4.1.1.48
   1-(2-Carboxyphenylamino)-1-deoxy-D-ribulose 5-phosphate + H+ -> C-(3-Indolyl)-glycerol 3-phosphate + CO2 + H2O  (cytosol)
   Genes: 512769.4.867_9.peg

5. tryptophan synthase (indoleglycerol phosphate), EC 4.2.1.20
   C-(3-Indolyl)-glycerol 3-phosphate + L-serine -> Glyceraldehyde 3-phosphate + H2O + L-tryptophan  (cytosol)
   Genes: 512769.4.864_10.peg or 512769.4.865_11.peg

6. (1S,2R)-1-C-(indol-3-yl)glycerol 3-phosphate, EC 4.2.1.20
   C-(3-Indolyl)-glycerol 3-phosphate <-> Glyceraldehyde 3-phosphate + Indole  (cytosol)
   Genes: CGSSPBS458_RS04120 and CGSSPBS458_RS04115

7. tryptophan synthase (indole), EC 4.2.1.122, 4.2.1.20
   Indole + L-serine -> H2O + L-tryptophan  (cytosol)
   Genes: CGSSPBS458_RS04120 and CGSSPBS458_RS04115

8. anthranilate synthase 2, EC 4.1.3.27
   chorismate + Ammonium -> anthranilate + H2O + H+ + Pyruvate  (cytosol)
   Genes: CGSSPBS458_RS04140 and CGSSPBS458_RS04145